# De Novo Triacylglycerol Biosynthesis TG(20:0/i-15:0/i-14:0) (SMP0034176, PW035078)

Organism: Homo sapiens
Category: Metabolite Pathway / Metabolic

## Description
A triglyceride (TG, triacylglycerol, TAG, or triacylglyceride) is an ester derived from glycerol and three fatty acids. Triglycerides are the main constituents of body fat in humans and other animals, as well as vegetable fat. They are also present in the blood to enable the bidirectional transference of adipose fat and blood glucose from the liver, and are a major component of human skin oils. (Wikipedia) De novo biosynthesis of triglycerides is also known as the phosphatidic acid pathway, and it is mainly associated with the liver and adipose tissue. All membrane-localized enzymes are coloured dark green in the image. First, dihydroxyacetone phosphate (or glycerone phosphate) from glycolysis is used by the cytosolic enzyme glycerol-3-phosphate dehydrogenase [NAD(+)] to synthesize sn-glycerol 3-phosphate. Second, the mitochondrial outer membrane enzyme glycerol-3-phosphate acyltransferase esterifies an acyl-group to the sn-1 position of sn-glycerol 3-phosphate to form 1-acyl-sn-glycerol 3-phosphate (lysophosphatidic acid or LPA). The next three steps are localized to the endoplasmic reticulum membrane. The enzyme 1-acyl-sn-glycerol-3-phosphate acyltransferase converts LPA into phosphatidic acid (1,2-diacyl-sn-glycerol 3-phosphate) by esterifying an acyl-group to the sn-2 position of the glycerol backbone. Next, magnesium-dependent phosphatidate phosphatase catalyzes the conversion of phosphatidic acid into diacylglycerol. Last, the enzyme diacylglycerol O-acyltransferase synthesizes triacylglycerol from diacylglycerol and a fatty acyl-CoA.

## Steps
1. NADH + Dihydroxyacetone phosphate + Hydrogen Ion => NAD + Glycerol 3-phosphate; catalyst: Glycerol-3-phosphate dehydrogenase [NAD(+)], cytoplasmic (GPD1)
2. Eicosanoyl-CoA + Glycerol 3-phosphate => Coenzyme A + LPA(20:0/0:0); catalyst: Glycerol-3-phosphate acyltransferase 1, mitochondrial (GPAM)
3. LPA(20:0/0:0) + Isopentadecanoyl-CoA => Coenzyme A + PA(20:0/i-15:0); catalyst: 1-acyl-sn-glycerol-3-phosphate acyltransferase alpha (AGPAT1)
4. Water + PA(20:0/i-15:0) => DG(20:0/i-15:0/0:0) + Phosphate; catalyst: Phosphatidate phosphatase LPIN1 (LPIN1)
5. DG(20:0/i-15:0/0:0) + Isotetradecanoyl-CoA => Coenzyme A + TG(20:0/i-15:0/i-14:0); catalyst: Diacylglycerol O-acyltransferase 1 (DGAT1)

## Linked pathways
Glycolysis via Dihydroxyacetone phosphate

## Proteins
Glycerol-3-phosphate acyltransferase 1, mitochondrial (GPAM, Q9HCL2); Glycerol-3-phosphate dehydrogenase [NAD(+)], cytoplasmic (GPD1, P21695); 1-acyl-sn-glycerol-3-phosphate acyltransferase alpha (AGPAT1, Q99943); Diacylglycerol O-acyltransferase 1 (DGAT1, O75907); Phosphatidate phosphatase LPIN1 (LPIN1, Q14693)

## Metabolites
Coenzyme A; DG(20:0/i-15:0/0:0); Dihydroxyacetone phosphate; Eicosanoyl-CoA; Glycerol 3-phosphate; Hydrogen Ion; Isopentadecanoyl-CoA; Isotetradecanoyl-CoA; LPA(20:0/0:0); NAD; NADH; PA(20:0/i-15:0); Phosphate; TG(20:0/i-15:0/i-14:0); Water

## References
PMID 18238778, PMID 21873652, PMID 16214399, PMID 8944226, PMID 24549054, PMID 7772607, PMID 14702039, PMID 17974005